One subsystem of 1382922.3 (emmamglass/PATHGENN), a genome-scale metabolic model of Helicobacter pylori oki128: 3 reactions and 3 genes.
The model file names no subsystems; reactions are grouped by the subsystem or pathway that their identifiers have in BiGG, VMH, KEGG or MetaCyc, so a group may be only a fragment of its pathway.
Gene identifiers with a prefix, such as hpyd:HPOKI128_02975, appear to be sequence matches in KEGG and can belong to other species.

- ATP + L-Alanine + UDP-MurNAc => ADP + Phosphate + H+ + UDP-N-acetylmuramoyl-L-alanine in the cytosol. UDP-N-acetylmuramate:L-alanine ligase (ADP-forming) (EC 6.3.2.8), encoded by hpyd:HPOKI128_02975.
- UDP-N-acetylmuramoyl-L-alanine + D-Glutamate + ATP => UDP-N-acetylmuramoyl-L-alanyl-D-glutamate + ADP + Phosphate + H+ in the cytosol. UDP-N-acetylmuramoyl-L-alanine:D-glutamate ligase(ADP-forming) (EC 6.3.2.9), encoded by hpyd:HPOKI128_02480.
- L-Glutamate <=> D-Glutamate in the cytosol. Glutamate Racemase (EC 5.1.1.3), encoded by hpyd:HPOKI128_02600.

Genes: hpyd:HPOKI128_02480, hpyd:HPOKI128_02975, hpyd:HPOKI128_02600

Subsystem: D-Glutamine and D-glutamate metabolism